Fatty acid oxidation in Shigella flexneri 2a str 2457T
Subsystem of AGORA2 Shigella flexneri 2a str 2457T, a genome-scale metabolic model of Shigella flexneri 2a str 2457T, version 2.01. It holds 10 reactions and 7 genes.

1. acetyl-CoA C-acyltransferase (butanoyl-CoA) (r), EC 2.3.1.16
   Acetyl-CoA + Butanoyl-CoA ⇌ 3-Oxohexanoyl-CoA + Coenzyme A  (cytosol)
   Genes: (S_RS13425 or S_RS19990) or (S_RS15940 or S_RS13425 or S_RS19990)

2. acetyl-CoA C-acyltransferase (hexanoyl-CoA) (r), EC 2.3.1.16
   Acetyl-CoA + Hexanoyl-CoA (n-C6:0CoA) ⇌ 3-Oxooctanoyl-CoA + Coenzyme A  (cytosol)
   Genes: S_RS13425 or S_RS19990

3. acetyl-CoA C-acyltransferase (octanoyl-CoA) (r), EC 2.3.1.16
   Acetyl-CoA + Octanoyl-CoA (n-C8:0CoA) ⇌ 3-Oxodecanoyl-CoA + Coenzyme A  (cytosol)
   Genes: S_RS19990 or S_RS13425

4. acetyl-CoA C-acyltransferase (decanoyl-CoA) (r), EC 2.3.1.16
   Acetyl-CoA + Decanoyl-CoA (n-C10:0CoA) ⇌ 3-Oxododecanoyl-CoA + Coenzyme A  (cytosol)
   Genes: S_RS13425 or S_RS19990

5. acetyl-CoA C-acyltransferase (dodecanoyl-CoA) (r), EC 2.3.1.16
   Acetyl-CoA + Dodecanoyl-CoA (n-C12:0CoA) ⇌ 3-Oxotetradecanoyl-CoA + Coenzyme A  (cytosol)
   Genes: S_RS13425 or S_RS19990

6. acetyl-CoA C-acyltransferase (tetradecanoyl-CoA) (r), EC 2.3.1.16
   Acetyl-CoA + Tetradecanoyl-CoA (n-C14:0CoA) ⇌ 3-oxopalmitoyl-CoA(4-) + Coenzyme A  (cytosol)
   Genes: S_RS19990 or S_RS13425

7. Acetyl Coenzyme A Acp Transacylase, EC 2.3.1.38
   acyl carrier protein + Acetyl-CoA ⇌ Acetyl-ACP + Coenzyme A  (cytosol)
   Genes: S_RS06105 and S_RS06125

8. Butyrobetainyl-CoA conversion to crotonobetainyl-CoA
   gamma-butyrobetainyl-CoA + Nicotinamide adenine dinucleotide ⇌ crotonobetainyl-CoA + proton + Nicotinamide adenine dinucleotide - reduced  (cytosol)

9. crotonobetainyl-CoA: carnitine CoA transferase, EC 2.8.3.21
   L-Carnitine + crotonobetainyl-CoA ⇌ L-Carnitinyl-CoA + crotonobetaine  (cytosol)
   Genes: S_RS00195

10. Malonyl Coenzyme A-Acp Transacylase, EC 2.3.1.85
   acyl carrier protein + Malonyl-CoA ⇌ Coenzyme A + Malonyl-[acyl-carrier protein]  (cytosol)
   Genes: S_RS06110